One subsystem of The Consensus Genome-Scale Metabolic Model of Yeast (vttresearch/Comp2GPR), a genome-scale metabolic model of Saccharomyces cerevisiae S288C: 213 reactions and 37 genes (part 3 of 3).

145. PI 4-P 5-kinase (1-16:0, 2-18:1), cell envelope, EC 2.7.1.68
   H+ + ATP + 1-phosphatidyl-1D-myo-inositol 4-phosphate (1-16:0, 2-18:1) -> ADP + 1-phosphatidyl-1D-myo-inositol 4,5-bisphosphate (1-16:0, 2-18:1)  (cell envelope)
   Genes: MSS4 [YDR208W]
   Evidence: PMID 22345606
   Note: model.S(600,1556) curated (PR #222)

146. PI 4,5-P2 phosphatase (1-16:0, 2-18:1), cell envelope, EC 3.1.3.-, 3.1.3.36
   1-phosphatidyl-1D-myo-inositol 4,5-bisphosphate (1-16:0, 2-18:1) + H2O -> 2 H+ + 1-phosphatidyl-1D-myo-inositol 4-phosphate (1-16:0, 2-18:1) + phosphate  (cell envelope)
   Genes: INP51 [YIL002C] or INP52 [YNL106C] or INP53 [YOR109W]
   Evidence: PMID 22345606
   Note: model.S(600,1870) curated (PR #222)

147. PI 4-P phosphatase (1-16:0, 2-18:1), cell envelope, EC 3.1.3.-, 3.1.3.36
   1-phosphatidyl-1D-myo-inositol 4-phosphate (1-16:0, 2-18:1) + H2O -> 2 H+ + 1-phosphatidyl-1D-myo-inositol (1-16:0, 2-18:1) + phosphate  (cell envelope)
   Genes: INP52 [YNL106C] or INP53 [YOR109W]
   Evidence: PMID 22345606
   Note: model.S(600,1822) curated (PR #222)

148. PI 3,5-P2 phosphatase (1-16:1, 2-18:1), cell envelope, EC 3.1.3.-, 3.1.3.36
   H2O + 1-phosphatidyl-1D-myo-inositol 3,5-bisphosphate (1-16:1, 2-18:1) -> 2 H+ + phosphate + 1-phosphatidyl-1D-myo-inositol 3-phosphate (1-16:1, 2-18:1)  (cell envelope)
   Genes: INP52 [YNL106C] or INP53 [YOR109W]
   Evidence: PMID 22345606
   Note: model.S(600,1855) curated (PR #222)

149. PI 3-P phosphatase (1-16:1, 2-18:1), cell envelope, EC 3.1.3.-, 3.1.3.36
   H2O + 1-phosphatidyl-1D-myo-inositol 3-phosphate (1-16:1, 2-18:1) -> 2 H+ + 1-phosphatidyl-1D-myo-inositol (1-16:1, 2-18:1) + phosphate  (cell envelope)
   Genes: INP52 [YNL106C] or INP53 [YOR109W]
   Evidence: PMID 22345606
   Note: model.S(600,1791) curated (PR #222)

150. phosphatidylinositol 4-kinase (1-16:1, 2-18:1), cell envelope, EC 2.7.1.67
   H+ + ATP + 1-phosphatidyl-1D-myo-inositol (1-16:1, 2-18:1) -> ADP + 1-phosphatidyl-1D-myo-inositol 4-phosphate (1-16:1, 2-18:1)  (cell envelope)
   Genes: (VPS34 [YLR240W] and STT4 [YLR305C] and RAS1 [YOR101W]) or LSB6 [YJL100W]
   Evidence: PMID 22345606
   Note: model.S(600,1509) curated (PR #222)

151. PI 4-P 5-kinase (1-16:1, 2-18:1), cell envelope, EC 2.7.1.68
   H+ + ATP + 1-phosphatidyl-1D-myo-inositol 4-phosphate (1-16:1, 2-18:1) -> ADP + 1-phosphatidyl-1D-myo-inositol 4,5-bisphosphate (1-16:1, 2-18:1)  (cell envelope)
   Genes: MSS4 [YDR208W]
   Evidence: PMID 22345606
   Note: model.S(600,1557) curated (PR #222)

152. PI 4,5-P2 phosphatase (1-16:1, 2-18:1), cell envelope, EC 3.1.3.-, 3.1.3.36
   1-phosphatidyl-1D-myo-inositol 4,5-bisphosphate (1-16:1, 2-18:1) + H2O -> 2 H+ + 1-phosphatidyl-1D-myo-inositol 4-phosphate (1-16:1, 2-18:1) + phosphate  (cell envelope)
   Genes: INP51 [YIL002C] or INP52 [YNL106C] or INP53 [YOR109W]
   Evidence: PMID 22345606
   Note: model.S(600,1871) curated (PR #222)

153. PI 4-P phosphatase (1-16:1, 2-18:1), cell envelope, EC 3.1.3.-, 3.1.3.36
   1-phosphatidyl-1D-myo-inositol 4-phosphate (1-16:1, 2-18:1) + H2O -> 2 H+ + 1-phosphatidyl-1D-myo-inositol (1-16:1, 2-18:1) + phosphate  (cell envelope)
   Genes: INP52 [YNL106C] or INP53 [YOR109W]
   Evidence: PMID 22345606
   Note: model.S(600,1823) curated (PR #222)

154. PI 3,5-P2 phosphatase (1-18:0, 2-18:1), cell envelope, EC 3.1.3.-, 3.1.3.36
   H2O + 1-phosphatidyl-1D-myo-inositol 3,5-bisphosphate (1-18:0, 2-18:1) -> 2 H+ + phosphate + 1-phosphatidyl-1D-myo-inositol 3-phosphate (1-18:0, 2-18:1)  (cell envelope)
   Genes: INP52 [YNL106C] or INP53 [YOR109W]
   Evidence: PMID 22345606
   Note: model.S(600,1856) curated (PR #222)

155. PI 3-P phosphatase (1-18:0, 2-18:1), cell envelope, EC 3.1.3.-, 3.1.3.36
   H2O + 1-phosphatidyl-1D-myo-inositol 3-phosphate (1-18:0, 2-18:1) -> 2 H+ + 1-phosphatidyl-1D-myo-inositol (1-18:0, 2-18:1) + phosphate  (cell envelope)
   Genes: INP52 [YNL106C] or INP53 [YOR109W]
   Evidence: PMID 22345606
   Note: model.S(600,1792) curated (PR #222)

156. phosphatidylinositol 4-kinase (1-18:0, 2-18:1), cell envelope, EC 2.7.1.67
   H+ + ATP + 1-phosphatidyl-1D-myo-inositol (1-18:0, 2-18:1) -> ADP + 1-phosphatidyl-1D-myo-inositol 4-phosphate (1-18:0, 2-18:1)  (cell envelope)
   Genes: (VPS34 [YLR240W] and STT4 [YLR305C] and RAS1 [YOR101W]) or LSB6 [YJL100W]
   Evidence: PMID 22345606
   Note: model.S(600,1510) curated (PR #222)

157. PI 4-P 5-kinase (1-18:0, 2-18:1), cell envelope, EC 2.7.1.68
   H+ + ATP + 1-phosphatidyl-1D-myo-inositol 4-phosphate (1-18:0, 2-18:1) -> ADP + 1-phosphatidyl-1D-myo-inositol 4,5-bisphosphate (1-18:0, 2-18:1)  (cell envelope)
   Genes: MSS4 [YDR208W]
   Evidence: PMID 22345606
   Note: model.S(600,1558) curated (PR #222)

158. PI 4,5-P2 phosphatase (1-18:0, 2-18:1), cell envelope, EC 3.1.3.-, 3.1.3.36
   1-phosphatidyl-1D-myo-inositol 4,5-bisphosphate (1-18:0, 2-18:1) + H2O -> 2 H+ + 1-phosphatidyl-1D-myo-inositol 4-phosphate (1-18:0, 2-18:1) + phosphate  (cell envelope)
   Genes: INP51 [YIL002C] or INP52 [YNL106C] or INP53 [YOR109W]
   Evidence: PMID 22345606
   Note: model.S(600,1872) curated (PR #222)

159. PI 4-P phosphatase (1-18:0, 2-18:1), cell envelope, EC 3.1.3.-, 3.1.3.36
   1-phosphatidyl-1D-myo-inositol 4-phosphate (1-18:0, 2-18:1) + H2O -> 2 H+ + 1-phosphatidyl-1D-myo-inositol (1-18:0, 2-18:1) + phosphate  (cell envelope)
   Genes: INP52 [YNL106C] or INP53 [YOR109W]
   Evidence: PMID 22345606
   Note: model.S(600,1824) curated (PR #222)

160. PI 3,5-P2 phosphatase (1-18:1, 2-18:1), cell envelope, EC 3.1.3.-, 3.1.3.36
   H2O + 1-phosphatidyl-1D-myo-inositol 3,5-bisphosphate (1-18:1, 2-18:1) -> 2 H+ + phosphate + 1-phosphatidyl-1D-myo-inositol 3-phosphate (1-18:1, 2-18:1)  (cell envelope)
   Genes: INP52 [YNL106C] or INP53 [YOR109W]
   Evidence: PMID 22345606
   Note: model.S(600,1857) curated (PR #222)

161. PI 3-P phosphatase (1-18:1, 2-18:1), cell envelope, EC 3.1.3.-, 3.1.3.36
   H2O + 1-phosphatidyl-1D-myo-inositol 3-phosphate (1-18:1, 2-18:1) -> 2 H+ + 1-phosphatidyl-1D-myo-inositol (1-18:1, 2-18:1) + phosphate  (cell envelope)
   Genes: INP52 [YNL106C] or INP53 [YOR109W]
   Evidence: PMID 22345606
   Note: model.S(600,1793) curated (PR #222)

162. phosphatidylinositol 4-kinase (1-18:1, 2-18:1), cell envelope, EC 2.7.1.67
   H+ + ATP + 1-phosphatidyl-1D-myo-inositol (1-18:1, 2-18:1) -> ADP + 1-phosphatidyl-1D-myo-inositol 4-phosphate (1-18:1, 2-18:1)  (cell envelope)
   Genes: (VPS34 [YLR240W] and STT4 [YLR305C] and RAS1 [YOR101W]) or LSB6 [YJL100W]
   Evidence: PMID 22345606
   Note: model.S(600,1511) curated (PR #222)

163. PI 4-P 5-kinase (1-18:1, 2-18:1), cell envelope, EC 2.7.1.68
   H+ + ATP + 1-phosphatidyl-1D-myo-inositol 4-phosphate (1-18:1, 2-18:1) -> ADP + 1-phosphatidyl-1D-myo-inositol 4,5-bisphosphate (1-18:1, 2-18:1)  (cell envelope)
   Genes: MSS4 [YDR208W]
   Evidence: PMID 22345606
   Note: model.S(600,1559) curated (PR #222)

164. PI 4,5-P2 phosphatase (1-18:1, 2-18:1), cell envelope, EC 3.1.3.-, 3.1.3.36
   1-phosphatidyl-1D-myo-inositol 4,5-bisphosphate (1-18:1, 2-18:1) + H2O -> 2 H+ + 1-phosphatidyl-1D-myo-inositol 4-phosphate (1-18:1, 2-18:1) + phosphate  (cell envelope)
   Genes: INP51 [YIL002C] or INP52 [YNL106C] or INP53 [YOR109W]
   Evidence: PMID 22345606
   Note: model.S(600,1873) curated (PR #222)

165. PI 4-P phosphatase (1-18:1, 2-18:1), cell envelope, EC 3.1.3.-, 3.1.3.36
   1-phosphatidyl-1D-myo-inositol 4-phosphate (1-18:1, 2-18:1) + H2O -> 2 H+ + 1-phosphatidyl-1D-myo-inositol (1-18:1, 2-18:1) + phosphate  (cell envelope)
   Genes: INP52 [YNL106C] or INP53 [YOR109W]
   Evidence: PMID 22345606
   Note: model.S(600,1825) curated (PR #222)

166. PI 3,5-P2 phosphatase (1-16:0, 2-16:1), cytoplasm, EC 3.1.3.-, 3.1.3.36
   H2O + 1-phosphatidyl-1D-myo-inositol 3,5-bisphosphate (1-16:0, 2-16:1) -> 2 H+ + phosphate + 1-phosphatidyl-1D-myo-inositol 3-phosphate (1-16:0, 2-16:1)  (cytoplasm)
   Genes: INP52 [YNL106C] or INP53 [YOR109W]
   Evidence: PMID 22345606
   Note: model.S(601,1858) curated (PR #222)

167. PI 3-P phosphatase (1-16:0, 2-16:1), cytoplasm, EC 3.1.3.-, 3.1.3.36, 3.1.3.64
   H2O + 1-phosphatidyl-1D-myo-inositol 3-phosphate (1-16:0, 2-16:1) -> 2 H+ + phosphate + 1-phosphatidyl-1D-myo-inositol (1-16:0, 2-16:1)  (cytoplasm)
   Genes: YMR1 [YJR110W] or INP52 [YNL106C] or INP53 [YOR109W]
   Evidence: PMID 22345606
   Note: model.S(601,1794) curated (PR #222)

168. PI 3,5-P2 phosphatase (1-16:1, 2-16:1), cytoplasm, EC 3.1.3.-, 3.1.3.36
   H2O + 1-phosphatidyl-1D-myo-inositol 3,5-bisphosphate (1-16:1, 2-16:1) -> 2 H+ + phosphate + 1-phosphatidyl-1D-myo-inositol 3-phosphate (1-16:1, 2-16:1)  (cytoplasm)
   Genes: INP52 [YNL106C] or INP53 [YOR109W]
   Evidence: PMID 22345606
   Note: model.S(601,1859) curated (PR #222)

169. PI 3-P phosphatase (1-16:1, 2-16:1), cytoplasm, EC 3.1.3.-, 3.1.3.36, 3.1.3.64
   H2O + 1-phosphatidyl-1D-myo-inositol 3-phosphate (1-16:1, 2-16:1) -> 2 H+ + phosphate + 1-phosphatidyl-1D-myo-inositol (1-16:1, 2-16:1)  (cytoplasm)
   Genes: YMR1 [YJR110W] or INP52 [YNL106C] or INP53 [YOR109W]
   Evidence: PMID 22345606
   Note: model.S(601,1795) curated (PR #222)

170. PI 3,5-P2 phosphatase (1-18:0, 2-16:1), cytoplasm, EC 3.1.3.-, 3.1.3.36
   H2O + 1-phosphatidyl-1D-myo-inositol 3,5-bisphosphate (1-18:0, 2-16:1) -> 2 H+ + phosphate + 1-phosphatidyl-1D-myo-inositol 3-phosphate (1-18:0, 2-16:1)  (cytoplasm)
   Genes: INP52 [YNL106C] or INP53 [YOR109W]
   Evidence: PMID 22345606
   Note: model.S(601,1860) curated (PR #222)

171. PI 3-P phosphatase (1-18:0, 2-16:1), cytoplasm, EC 3.1.3.-, 3.1.3.36, 3.1.3.64
   H2O + 1-phosphatidyl-1D-myo-inositol 3-phosphate (1-18:0, 2-16:1) -> 2 H+ + phosphate + 1-phosphatidyl-1D-myo-inositol (1-18:0, 2-16:1)  (cytoplasm)
   Genes: YMR1 [YJR110W] or INP52 [YNL106C] or INP53 [YOR109W]
   Evidence: PMID 22345606
   Note: model.S(601,1796) curated (PR #222)

172. PI 3,5-P2 phosphatase (1-18:1, 2-16:1), cytoplasm, EC 3.1.3.-, 3.1.3.36
   H2O + 1-phosphatidyl-1D-myo-inositol 3,5-bisphosphate (1-18:1, 2-16:1) -> 2 H+ + phosphate + 1-phosphatidyl-1D-myo-inositol 3-phosphate (1-18:1, 2-16:1)  (cytoplasm)
   Genes: INP52 [YNL106C] or INP53 [YOR109W]
   Evidence: PMID 22345606
   Note: model.S(601,1861) curated (PR #222)

173. PI 3-P phosphatase (1-18:1, 2-16:1), cytoplasm, EC 3.1.3.-, 3.1.3.36, 3.1.3.64
   H2O + 1-phosphatidyl-1D-myo-inositol 3-phosphate (1-18:1, 2-16:1) -> 2 H+ + phosphate + 1-phosphatidyl-1D-myo-inositol (1-18:1, 2-16:1)  (cytoplasm)
   Genes: YMR1 [YJR110W] or INP52 [YNL106C] or INP53 [YOR109W]
   Evidence: PMID 22345606
   Note: model.S(601,1797) curated (PR #222)

174. PI 3,5-P2 phosphatase (1-16:0, 2-18:1), cytoplasm, EC 3.1.3.-, 3.1.3.36
   H2O + 1-phosphatidyl-1D-myo-inositol 3,5-bisphosphate (1-16:0, 2-18:1) -> 2 H+ + phosphate + 1-phosphatidyl-1D-myo-inositol 3-phosphate (1-16:0, 2-18:1)  (cytoplasm)
   Genes: INP52 [YNL106C] or INP53 [YOR109W]
   Evidence: PMID 22345606
   Note: model.S(601,1862) curated (PR #222)

175. PI 3-P phosphatase (1-16:0, 2-18:1), cytoplasm, EC 3.1.3.-, 3.1.3.36, 3.1.3.64
   H2O + 1-phosphatidyl-1D-myo-inositol 3-phosphate (1-16:0, 2-18:1) -> 2 H+ + phosphate + 1-phosphatidyl-1D-myo-inositol (1-16:0, 2-18:1)  (cytoplasm)
   Genes: YMR1 [YJR110W] or INP52 [YNL106C] or INP53 [YOR109W]
   Evidence: PMID 22345606
   Note: model.S(601,1798) curated (PR #222)

176. PI 3,5-P2 phosphatase (1-16:1, 2-18:1), cytoplasm, EC 3.1.3.-, 3.1.3.36
   H2O + 1-phosphatidyl-1D-myo-inositol 3,5-bisphosphate (1-16:1, 2-18:1) -> 2 H+ + phosphate + 1-phosphatidyl-1D-myo-inositol 3-phosphate (1-16:1, 2-18:1)  (cytoplasm)
   Genes: INP52 [YNL106C] or INP53 [YOR109W]
   Evidence: PMID 22345606
   Note: model.S(601,1863) curated (PR #222)

177. PI 3-P phosphatase (1-16:1, 2-18:1), cytoplasm, EC 3.1.3.-, 3.1.3.36, 3.1.3.64
   H2O + 1-phosphatidyl-1D-myo-inositol 3-phosphate (1-16:1, 2-18:1) -> 2 H+ + phosphate + 1-phosphatidyl-1D-myo-inositol (1-16:1, 2-18:1)  (cytoplasm)
   Genes: YMR1 [YJR110W] or INP52 [YNL106C] or INP53 [YOR109W]
   Evidence: PMID 22345606
   Note: model.S(601,1799) curated (PR #222)

178. PI 3,5-P2 phosphatase (1-18:0, 2-18:1), cytoplasm, EC 3.1.3.-, 3.1.3.36
   H2O + 1-phosphatidyl-1D-myo-inositol 3,5-bisphosphate (1-18:0, 2-18:1) -> 2 H+ + phosphate + 1-phosphatidyl-1D-myo-inositol 3-phosphate (1-18:0, 2-18:1)  (cytoplasm)
   Genes: INP52 [YNL106C] or INP53 [YOR109W]
   Evidence: PMID 22345606
   Note: model.S(601,1864) curated (PR #222)

179. PI 3-P phosphatase (1-18:0, 2-18:1), cytoplasm, EC 3.1.3.-, 3.1.3.36, 3.1.3.64
   H2O + 1-phosphatidyl-1D-myo-inositol 3-phosphate (1-18:0, 2-18:1) -> 2 H+ + phosphate + 1-phosphatidyl-1D-myo-inositol (1-18:0, 2-18:1)  (cytoplasm)
   Genes: YMR1 [YJR110W] or INP52 [YNL106C] or INP53 [YOR109W]
   Evidence: PMID 22345606
   Note: model.S(601,1800) curated (PR #222)

180. PI 3,5-P2 phosphatase (1-18:1, 2-18:1), cytoplasm, EC 3.1.3.-, 3.1.3.36
   H2O + 1-phosphatidyl-1D-myo-inositol 3,5-bisphosphate (1-18:1, 2-18:1) -> 2 H+ + phosphate + 1-phosphatidyl-1D-myo-inositol 3-phosphate (1-18:1, 2-18:1)  (cytoplasm)
   Genes: INP52 [YNL106C] or INP53 [YOR109W]
   Evidence: PMID 22345606
   Note: model.S(601,1865) curated (PR #222)

181. PI 3-P phosphatase (1-18:1, 2-18:1), cytoplasm, EC 3.1.3.-, 3.1.3.36, 3.1.3.64
   H2O + 1-phosphatidyl-1D-myo-inositol 3-phosphate (1-18:1, 2-18:1) -> 2 H+ + phosphate + 1-phosphatidyl-1D-myo-inositol (1-18:1, 2-18:1)  (cytoplasm)
   Genes: YMR1 [YJR110W] or INP52 [YNL106C] or INP53 [YOR109W]
   Evidence: PMID 22345606
   Note: model.S(601,1801) curated (PR #222)

182. PI 4,5-P2 phosphatase (1-16:0, 2-16:1), cytoplasm, EC 3.1.3.-, 3.1.3.36
   H2O + 1-phosphatidyl-1D-myo-inositol 4,5-bisphosphate (1-16:0, 2-16:1) -> 2 H+ + phosphate + 1-phosphatidyl-1D-myo-inositol 4-phosphate (1-16:0, 2-16:1)  (cytoplasm)
   Genes: INP51 [YIL002C] or INP52 [YNL106C] or INP53 [YOR109W]
   Evidence: PMID 22345606
   Note: model.S(601,1874) curated (PR #222)

183. PI 4-P phosphatase (1-16:0, 2-16:1), cytoplasm, EC 3.1.3.-, 3.1.3.36
   H2O + 1-phosphatidyl-1D-myo-inositol 4-phosphate (1-16:0, 2-16:1) -> 2 H+ + phosphate + 1-phosphatidyl-1D-myo-inositol (1-16:0, 2-16:1)  (cytoplasm)
   Genes: INP52 [YNL106C] or INP53 [YOR109W]
   Evidence: PMID 22345606
   Note: model.S(601,1826) curated (PR #222)

184. PI 4,5-P2 phosphatase (1-16:1, 2-16:1), cytoplasm, EC 3.1.3.-, 3.1.3.36
   H2O + 1-phosphatidyl-1D-myo-inositol 4,5-bisphosphate (1-16:1, 2-16:1) -> 2 H+ + phosphate + 1-phosphatidyl-1D-myo-inositol 4-phosphate (1-16:1, 2-16:1)  (cytoplasm)
   Genes: INP51 [YIL002C] or INP52 [YNL106C] or INP53 [YOR109W]
   Evidence: PMID 22345606
   Note: model.S(601,1875) curated (PR #222)

185. PI 4-P phosphatase (1-16:1, 2-16:1), cytoplasm, EC 3.1.3.-, 3.1.3.36
   H2O + 1-phosphatidyl-1D-myo-inositol 4-phosphate (1-16:1, 2-16:1) -> 2 H+ + phosphate + 1-phosphatidyl-1D-myo-inositol (1-16:1, 2-16:1)  (cytoplasm)
   Genes: INP52 [YNL106C] or INP53 [YOR109W]
   Evidence: PMID 22345606
   Note: model.S(601,1827) curated (PR #222)

186. PI 4,5-P2 phosphatase (1-18:0, 2-16:1), cytoplasm, EC 3.1.3.-, 3.1.3.36
   H2O + 1-phosphatidyl-1D-myo-inositol 4,5-bisphosphate (1-18:0, 2-16:1) -> 2 H+ + phosphate + 1-phosphatidyl-1D-myo-inositol 4-phosphate (1-18:0, 2-16:1)  (cytoplasm)
   Genes: INP51 [YIL002C] or INP52 [YNL106C] or INP53 [YOR109W]
   Evidence: PMID 22345606
   Note: model.S(601,1876) curated (PR #222)

187. PI 4-P phosphatase (1-18:0, 2-16:1), cytoplasm, EC 3.1.3.-, 3.1.3.36
   H2O + 1-phosphatidyl-1D-myo-inositol 4-phosphate (1-18:0, 2-16:1) -> 2 H+ + phosphate + 1-phosphatidyl-1D-myo-inositol (1-18:0, 2-16:1)  (cytoplasm)
   Genes: INP52 [YNL106C] or INP53 [YOR109W]
   Evidence: PMID 22345606
   Note: model.S(601,1828) curated (PR #222)

188. PI 4,5-P2 phosphatase (1-18:1, 2-16:1), cytoplasm, EC 3.1.3.-, 3.1.3.36
   H2O + 1-phosphatidyl-1D-myo-inositol 4,5-bisphosphate (1-18:1, 2-16:1) -> 2 H+ + phosphate + 1-phosphatidyl-1D-myo-inositol 4-phosphate (1-18:1, 2-16:1)  (cytoplasm)
   Genes: INP51 [YIL002C] or INP52 [YNL106C] or INP53 [YOR109W]
   Evidence: PMID 22345606
   Note: model.S(601,1877) curated (PR #222)

189. PI 4-P phosphatase (1-18:1, 2-16:1), cytoplasm, EC 3.1.3.-, 3.1.3.36
   H2O + 1-phosphatidyl-1D-myo-inositol 4-phosphate (1-18:1, 2-16:1) -> 2 H+ + phosphate + 1-phosphatidyl-1D-myo-inositol (1-18:1, 2-16:1)  (cytoplasm)
   Genes: INP52 [YNL106C] or INP53 [YOR109W]
   Evidence: PMID 22345606
   Note: model.S(601,1829) curated (PR #222)

190. PI 4,5-P2 phosphatase (1-16:0, 2-18:1), cytoplasm, EC 3.1.3.-, 3.1.3.36
   H2O + 1-phosphatidyl-1D-myo-inositol 4,5-bisphosphate (1-16:0, 2-18:1) -> 2 H+ + phosphate + 1-phosphatidyl-1D-myo-inositol 4-phosphate (1-16:0, 2-18:1)  (cytoplasm)
   Genes: INP51 [YIL002C] or INP52 [YNL106C] or INP53 [YOR109W]
   Evidence: PMID 22345606
   Note: model.S(601,1878) curated (PR #222)

191. PI 4-P phosphatase (1-16:0, 2-18:1), cytoplasm, EC 3.1.3.-, 3.1.3.36
   H2O + 1-phosphatidyl-1D-myo-inositol 4-phosphate (1-16:0, 2-18:1) -> 2 H+ + phosphate + 1-phosphatidyl-1D-myo-inositol (1-16:0, 2-18:1)  (cytoplasm)
   Genes: INP52 [YNL106C] or INP53 [YOR109W]
   Evidence: PMID 22345606
   Note: model.S(601,1830) curated (PR #222)

192. PI 4,5-P2 phosphatase (1-16:1, 2-18:1), cytoplasm, EC 3.1.3.-, 3.1.3.36
   H2O + 1-phosphatidyl-1D-myo-inositol 4,5-bisphosphate (1-16:1, 2-18:1) -> 2 H+ + phosphate + 1-phosphatidyl-1D-myo-inositol 4-phosphate (1-16:1, 2-18:1)  (cytoplasm)
   Genes: INP51 [YIL002C] or INP52 [YNL106C] or INP53 [YOR109W]
   Evidence: PMID 22345606
   Note: model.S(601,1879) curated (PR #222)

193. PI 4-P phosphatase (1-16:1, 2-18:1), cytoplasm, EC 3.1.3.-, 3.1.3.36
   H2O + 1-phosphatidyl-1D-myo-inositol 4-phosphate (1-16:1, 2-18:1) -> 2 H+ + phosphate + 1-phosphatidyl-1D-myo-inositol (1-16:1, 2-18:1)  (cytoplasm)
   Genes: INP52 [YNL106C] or INP53 [YOR109W]
   Evidence: PMID 22345606
   Note: model.S(601,1831) curated (PR #222)

194. PI 4,5-P2 phosphatase (1-18:0, 2-18:1), cytoplasm, EC 3.1.3.-, 3.1.3.36
   H2O + 1-phosphatidyl-1D-myo-inositol 4,5-bisphosphate (1-18:0, 2-18:1) -> 2 H+ + phosphate + 1-phosphatidyl-1D-myo-inositol 4-phosphate (1-18:0, 2-18:1)  (cytoplasm)
   Genes: INP51 [YIL002C] or INP52 [YNL106C] or INP53 [YOR109W]
   Evidence: PMID 22345606
   Note: model.S(601,1880) curated (PR #222)

195. PI 4-P phosphatase (1-18:0, 2-18:1), cytoplasm, EC 3.1.3.-, 3.1.3.36
   H2O + 1-phosphatidyl-1D-myo-inositol 4-phosphate (1-18:0, 2-18:1) -> 2 H+ + phosphate + 1-phosphatidyl-1D-myo-inositol (1-18:0, 2-18:1)  (cytoplasm)
   Genes: INP52 [YNL106C] or INP53 [YOR109W]
   Evidence: PMID 22345606
   Note: model.S(601,1832) curated (PR #222)

196. PI 4,5-P2 phosphatase (1-18:1, 2-18:1), cytoplasm, EC 3.1.3.-, 3.1.3.36
   H2O + 1-phosphatidyl-1D-myo-inositol 4,5-bisphosphate (1-18:1, 2-18:1) -> 2 H+ + phosphate + 1-phosphatidyl-1D-myo-inositol 4-phosphate (1-18:1, 2-18:1)  (cytoplasm)
   Genes: INP51 [YIL002C] or INP52 [YNL106C] or INP53 [YOR109W]
   Evidence: PMID 22345606
   Note: model.S(601,1881) curated (PR #222)

197. PI 4-P phosphatase (1-18:1, 2-18:1), cytoplasm, EC 3.1.3.-, 3.1.3.36
   H2O + 1-phosphatidyl-1D-myo-inositol 4-phosphate (1-18:1, 2-18:1) -> 2 H+ + phosphate + 1-phosphatidyl-1D-myo-inositol (1-18:1, 2-18:1)  (cytoplasm)
   Genes: INP52 [YNL106C] or INP53 [YOR109W]
   Evidence: PMID 22345606
   Note: model.S(601,1833) curated (PR #222)

198. PI 4,5-P2 phosphatase (1-16:0, 2-16:1), ER membrane, EC 3.1.3.36
   H2O + 1-phosphatidyl-1D-myo-inositol 4,5-bisphosphate (1-16:0, 2-16:1) -> 2 H+ + phosphate + 1-phosphatidyl-1D-myo-inositol 4-phosphate (1-16:0, 2-16:1)  (endoplasmic reticulum membrane)
   Genes: INP54 [YOL065C]
   Evidence: PMID 22345606
   Note: model.S(1281,1882) curated (PR #222)

199. PI 4-P phosphatase (1-16:0, 2-16:1), ER membrane, EC 3.1.3.-
   H2O + 1-phosphatidyl-1D-myo-inositol 4-phosphate (1-16:0, 2-16:1) -> 2 H+ + phosphate + 1-phosphatidyl-1D-myo-inositol (1-16:0, 2-16:1)  (endoplasmic reticulum membrane)
   Genes: LCB1 [YMR296C] and SAC1 [YKL212W] and LCB2 [YDR062W] and ORM1 [YGR038W] and ORM2 [YLR350W] and TSC3 [YBR058C-A]
   Evidence: PMID 22345606
   Note: model.S(1281,1834) curated (PR #222)

200. PI 4,5-P2 phosphatase (1-16:1, 2-16:1), ER membrane, EC 3.1.3.36
   H2O + 1-phosphatidyl-1D-myo-inositol 4,5-bisphosphate (1-16:1, 2-16:1) -> 2 H+ + phosphate + 1-phosphatidyl-1D-myo-inositol 4-phosphate (1-16:1, 2-16:1)  (endoplasmic reticulum membrane)
   Genes: INP54 [YOL065C]
   Evidence: PMID 22345606
   Note: model.S(1281,1883) curated (PR #222)

201. PI 4-P phosphatase (1-16:1, 2-16:1), ER membrane, EC 3.1.3.-
   H2O + 1-phosphatidyl-1D-myo-inositol 4-phosphate (1-16:1, 2-16:1) -> 2 H+ + phosphate + 1-phosphatidyl-1D-myo-inositol (1-16:1, 2-16:1)  (endoplasmic reticulum membrane)
   Genes: LCB1 [YMR296C] and SAC1 [YKL212W] and LCB2 [YDR062W] and ORM1 [YGR038W] and ORM2 [YLR350W] and TSC3 [YBR058C-A]
   Evidence: PMID 22345606
   Note: model.S(1281,1835) curated (PR #222)

202. PI 4,5-P2 phosphatase (1-18:0, 2-16:1), ER membrane, EC 3.1.3.36
   H2O + 1-phosphatidyl-1D-myo-inositol 4,5-bisphosphate (1-18:0, 2-16:1) -> 2 H+ + phosphate + 1-phosphatidyl-1D-myo-inositol 4-phosphate (1-18:0, 2-16:1)  (endoplasmic reticulum membrane)
   Genes: INP54 [YOL065C]
   Evidence: PMID 22345606
   Note: model.S(1281,1884) curated (PR #222)

203. PI 4-P phosphatase (1-18:0, 2-16:1), ER membrane, EC 3.1.3.-
   H2O + 1-phosphatidyl-1D-myo-inositol 4-phosphate (1-18:0, 2-16:1) -> 2 H+ + phosphate + 1-phosphatidyl-1D-myo-inositol (1-18:0, 2-16:1)  (endoplasmic reticulum membrane)
   Genes: LCB1 [YMR296C] and SAC1 [YKL212W] and LCB2 [YDR062W] and ORM1 [YGR038W] and ORM2 [YLR350W] and TSC3 [YBR058C-A]
   Evidence: PMID 22345606
   Note: model.S(1281,1836) curated (PR #222)

204. PI 4,5-P2 phosphatase (1-18:1, 2-16:1), ER membrane, EC 3.1.3.36
   H2O + 1-phosphatidyl-1D-myo-inositol 4,5-bisphosphate (1-18:1, 2-16:1) -> 2 H+ + phosphate + 1-phosphatidyl-1D-myo-inositol 4-phosphate (1-18:1, 2-16:1)  (endoplasmic reticulum membrane)
   Genes: INP54 [YOL065C]
   Evidence: PMID 22345606
   Note: model.S(1281,1885) curated (PR #222)

205. PI 4-P phosphatase (1-18:1, 2-16:1), ER membrane, EC 3.1.3.-
   H2O + 1-phosphatidyl-1D-myo-inositol 4-phosphate (1-18:1, 2-16:1) -> 2 H+ + phosphate + 1-phosphatidyl-1D-myo-inositol (1-18:1, 2-16:1)  (endoplasmic reticulum membrane)
   Genes: LCB1 [YMR296C] and SAC1 [YKL212W] and LCB2 [YDR062W] and ORM1 [YGR038W] and ORM2 [YLR350W] and TSC3 [YBR058C-A]
   Evidence: PMID 22345606
   Note: model.S(1281,1837) curated (PR #222)

206. PI 4,5-P2 phosphatase (1-16:0, 2-18:1), ER membrane, EC 3.1.3.36
   H2O + 1-phosphatidyl-1D-myo-inositol 4,5-bisphosphate (1-16:0, 2-18:1) -> 2 H+ + phosphate + 1-phosphatidyl-1D-myo-inositol 4-phosphate (1-16:0, 2-18:1)  (endoplasmic reticulum membrane)
   Genes: INP54 [YOL065C]
   Evidence: PMID 22345606
   Note: model.S(1281,1886) curated (PR #222)

207. PI 4-P phosphatase (1-16:0, 2-18:1), ER membrane, EC 3.1.3.-
   H2O + 1-phosphatidyl-1D-myo-inositol 4-phosphate (1-16:0, 2-18:1) -> 2 H+ + phosphate + 1-phosphatidyl-1D-myo-inositol (1-16:0, 2-18:1)  (endoplasmic reticulum membrane)
   Genes: LCB1 [YMR296C] and SAC1 [YKL212W] and LCB2 [YDR062W] and ORM1 [YGR038W] and ORM2 [YLR350W] and TSC3 [YBR058C-A]
   Evidence: PMID 22345606
   Note: model.S(1281,1838) curated (PR #222)

208. PI 4,5-P2 phosphatase (1-16:1, 2-18:1), ER membrane, EC 3.1.3.36
   H2O + 1-phosphatidyl-1D-myo-inositol 4,5-bisphosphate (1-16:1, 2-18:1) -> 2 H+ + phosphate + 1-phosphatidyl-1D-myo-inositol 4-phosphate (1-16:1, 2-18:1)  (endoplasmic reticulum membrane)
   Genes: INP54 [YOL065C]
   Evidence: PMID 22345606
   Note: model.S(1281,1887) curated (PR #222)

209. PI 4-P phosphatase (1-16:1, 2-18:1), ER membrane, EC 3.1.3.-
   H2O + 1-phosphatidyl-1D-myo-inositol 4-phosphate (1-16:1, 2-18:1) -> 2 H+ + phosphate + 1-phosphatidyl-1D-myo-inositol (1-16:1, 2-18:1)  (endoplasmic reticulum membrane)
   Genes: LCB1 [YMR296C] and SAC1 [YKL212W] and LCB2 [YDR062W] and ORM1 [YGR038W] and ORM2 [YLR350W] and TSC3 [YBR058C-A]
   Evidence: PMID 22345606
   Note: model.S(1281,1839) curated (PR #222)

210. PI 4,5-P2 phosphatase (1-18:0, 2-18:1), ER membrane, EC 3.1.3.36
   H2O + 1-phosphatidyl-1D-myo-inositol 4,5-bisphosphate (1-18:0, 2-18:1) -> 2 H+ + phosphate + 1-phosphatidyl-1D-myo-inositol 4-phosphate (1-18:0, 2-18:1)  (endoplasmic reticulum membrane)
   Genes: INP54 [YOL065C]
   Evidence: PMID 22345606
   Note: model.S(1281,1888) curated (PR #222)

211. PI 4-P phosphatase (1-18:0, 2-18:1), ER membrane, EC 3.1.3.-
   H2O + 1-phosphatidyl-1D-myo-inositol 4-phosphate (1-18:0, 2-18:1) -> 2 H+ + phosphate + 1-phosphatidyl-1D-myo-inositol (1-18:0, 2-18:1)  (endoplasmic reticulum membrane)
   Genes: LCB1 [YMR296C] and SAC1 [YKL212W] and LCB2 [YDR062W] and ORM1 [YGR038W] and ORM2 [YLR350W] and TSC3 [YBR058C-A]
   Evidence: PMID 22345606
   Note: model.S(1281,1840) curated (PR #222)

212. PI 4,5-P2 phosphatase (1-18:1, 2-18:1), ER membrane, EC 3.1.3.36
   H2O + 1-phosphatidyl-1D-myo-inositol 4,5-bisphosphate (1-18:1, 2-18:1) -> 2 H+ + phosphate + 1-phosphatidyl-1D-myo-inositol 4-phosphate (1-18:1, 2-18:1)  (endoplasmic reticulum membrane)
   Genes: INP54 [YOL065C]
   Evidence: PMID 22345606
   Note: model.S(1281,1889) curated (PR #222)

213. PI 4-P phosphatase (1-18:1, 2-18:1), ER membrane, EC 3.1.3.-
   H2O + 1-phosphatidyl-1D-myo-inositol 4-phosphate (1-18:1, 2-18:1) -> 2 H+ + phosphate + 1-phosphatidyl-1D-myo-inositol (1-18:1, 2-18:1)  (endoplasmic reticulum membrane)
   Genes: LCB1 [YMR296C] and SAC1 [YKL212W] and LCB2 [YDR062W] and ORM1 [YGR038W] and ORM2 [YLR350W] and TSC3 [YBR058C-A]
   Evidence: PMID 22345606
   Note: model.S(1281,1841) curated (PR #222)

Subsystem: Inositol phosphate metabolism